Pathway: Ribosome - Metamycoplasma hominis ATCC 27545
KEGG pathway mhom03010
Organism: Metamycoplasma hominis ATCC 27545 (Prokaryotes > Bacteria > Mycoplasmatota > Metamycoplasma)
Projected from a reference pathway through KEGG orthologs, so not all of it need apply to this organism.
Class: Genetic Information Processing > Translation

Genes
- rpsB (MLBD4_02915): 30S ribosomal protein S2 [K02967]
- rpsC (MLBD4_01715): 30S ribosomal protein S3 [K02982]
- rpsD (MLBD4_00415): 30S ribosomal protein S4 [K02986]
- rpsE (MLBD4_01660): 30S ribosomal protein S5 [K02988]
- rpsF (MLBD4_00595): 30S ribosomal protein S6 [K02990]
- rpsG (MLBD4_00810): 30S ribosomal protein S7 [K02992]
- rpsH (MLBD4_01675): 30S ribosomal protein S8 [K02994]
- rpsI (MLBD4_01255): 30S ribosomal protein S9 [K02996]
- rpsJ (MLBD4_01750): 30S ribosomal protein S10 [K02946]
- rpsK (MLBD4_01620): 30S ribosomal protein S11 [K02948]
- rpsL (MLBD4_00805): 30S ribosomal protein S12 [K02950]
- rpsM (MLBD4_01625): 30S ribosomal protein S13 [K02952]
- rpsN (MLBD4_01680): 30S ribosomal protein S14 type Z [K02954]
- rpsO (MLBD4_01245): 30S ribosomal protein S15 [K02956]
- rpsP (MLBD4_01525): 30S ribosomal protein S16 [K02959]
- rpsQ (MLBD4_01700): 30S ribosomal protein S17 [K02961]
- rpsR (MLBD4_00605): 30S ribosomal protein S18 [K02963]
- rpsS (MLBD4_01725): 30S ribosomal protein S19 [K02965]
- rpsT (MLBD4_00540): 30S ribosomal protein S20 [K02968]
- rplA (MLBD4_00475): 50S ribosomal protein L1 [K02863]
- rplB (MLBD4_01730): 50S ribosomal protein L2 [K02886]
- rplC (MLBD4_01745): 50S ribosomal protein L3 [K02906]
- rplD (MLBD4_01740): 50S ribosomal protein L4 [K02926]
- rplE (MLBD4_01685): 50S ribosomal protein L5 [K02931]
- rplF (MLBD4_01670): 50S ribosomal protein L6 [K02933]
- rplL (MLBD4_01585): 50S ribosomal protein L7/L12 [K02935]
- rplI (MLBD4_02305): 50S ribosomal protein L9 [K02939]
- rplJ (MLBD4_01590): 50S ribosomal protein L10 [K02864]
- rplK (MLBD4_00470): 50S ribosomal protein L11 [K02867]
- rplM (MLBD4_01260): 50S ribosomal protein L13 [K02871]
- rplN (MLBD4_01695): 50S ribosomal protein L14 [K02874]
- rplO (MLBD4_01655): 50S ribosomal protein L15 [K02876]
- rplP (MLBD4_01710): 50S ribosomal protein L16 [K02878]
- rplQ (MLBD4_01610): 50S ribosomal protein L17 [K02879]
- rplR (MLBD4_01665): 50S ribosomal protein L18 [K02881]
- rplS (MLBD4_01535): 50S ribosomal protein L19 [K02884]
- rplT (MLBD4_00685): 50S ribosomal protein L20 [K02887]
- rplU (MLBD4_01560): 50S ribosomal protein L21 [K02888]
- rplV (MLBD4_01720): 50S ribosomal protein L22 [K02890]
- rplW (MLBD4_01735): 50S ribosomal protein L23 [K02892]
- rplX (MLBD4_01690): 50S ribosomal protein L24 [K02895]
- rpmA (MLBD4_01555): 50S ribosomal protein L27 [K02899]
- rpmB (MLBD4_00035): 50S ribosomal protein L28 [K02902]
- rpmC (MLBD4_01705): 50S ribosomal protein L29 [K02904]
- rpmE (MLBD4_01765): 50S ribosomal protein L31 [K02909]
- rpmF (MLBD4_01605): 50S ribosomal protein L32 [K02911]
- rpmG-1 (MLBD4_01190): 50S ribosomal protein L33 [K02913]
- rpmG-2 (MLBD4_02358): 50S ribosomal protein L33 [K02913]
- rpmH (MLBD4_00015): 50S ribosomal protein L34 [K02914]
- rpmI (MLBD4_00680): 50S ribosomal protein L35 [K02916]
- rpmJ (MLBD4_01630): 50S ribosomal protein L36 [K02919]
- rrsB (MLBD4_02345): 16S ribosomal RNA [K01977]
- rrsA (MLBD4_01600): 16S ribosomal RNA [K01977]
- rrlA (MLBD4_01595): 23S ribosomal RNA [K01980]
- rrlB (MLBD4_02340): 23S ribosomal RNA [K01980]
- rrfA (MLBD4_02168): 5S ribosomal RNA [K01985]
- rrfB (MLBD4_02263): 5S ribosomal RNA [K01985]
